Cardiolipin Biosynthesis CL(12:0/12:0/12:0/18:0) (SMP0615733)

Organism: Rattus norvegicus
Category: Metabolite Pathway / Metabolic
Propagated by homology from SMP0188931

Summary:
Cardiolipin (CL) is an important component of the inner mitochondrial membrane where it constitutes about 20% of the total lipid composition. It is essential for the optimal function of numerous enzymes that are involved in mitochondrial energy metabolism (Wikipedia). Cardiolipin biosynthesis occurs mainly in the mitochondria, but there also exists an alternative synthesis route for CDP-diacylglycerol that takes place in the endoplasmic reticulum. This second route may supplement this pathway. All membrane-localized enzymes are coloured dark green in the image. First, dihydroxyacetone phosphate (or glycerone phosphate) from glycolysis is used by the cytosolic enzyme glycerol-3-phosphate dehydrogenase [NAD(+)] to synthesize sn-glycerol 3-phosphate. Second, the mitochondrial outer membrane enzyme glycerol-3-phosphate acyltransferase esterifies an acyl-group to the sn-1 position of sn-glycerol 3-phosphate to form 1-acyl-sn-glycerol 3-phosphate (lysophosphatidic acid or LPA). Third, the enzyme 1-acyl-sn-glycerol-3-phosphate acyltransferase converts LPA into phosphatidic acid (PA or 1,2-diacyl-sn-glycerol 3-phosphate) by esterifying an acyl-group to the sn-2 position of the glycerol backbone. PA is then transferred to the inner mitochondrial membrane to continue cardiolipin synthesis. Fourth, magnesium-dependent phosphatidate cytidylyltransferase catalyzes the conversion of PA into CDP-diacylglycerol. Fifth, CDP-diacylglycerol--glycerol-3-phosphate 3-phosphatidyltransferase synthesizes phosphatidylglycerophosphate (PGP). Sixth, phosphatidylglycerophosphatase and protein-tyrosine phosphatase dephosphorylates PGP to form phosphatidylglycerol (PG). Last, cardiolipin synthase catalyzes the synthesis of cardiolipin by transferring a phosphatidyl group from a second CDP-diacylglycerol to PG. It requires a divalent metal cation cofactor.

References:
PMID 15057822, PMID 22673903, PMID 15489334, PMID 15632090